iTgo2020_krishnan (maureencarey/paradigm): Methane metabolism
Organism: Toxoplasma gondii ME49
3 reactions and 4 genes.

- Hydrogen peroxide + Methanol => 2 H2O + Formaldehyde in the cytosol. methanol:hydrogen-peroxide oxidoreductase (EC 1.11.1.6, 1.11.1.7, 1.11.1.21), encoded by TGME49_232250 or TGME49_309210.
- NAD+ + S-(Hydroxymethyl)glutathione <=> NADH + H+ + S-Formylglutathione in the cytosol. S-(hydroxymethyl)glutathione dehydrogenase (EC 1.1.1.284), encoded by TGME49_311780.
- L-Serine + 5,6,7,8-Tetrahydromethanopterin <=> H2O + Glycine + 5,10-Methylenetetrahydromethanopterin in the cytosol. 5,10-methylenetetrahydromethanopterin:glycine hydroxymethyltransferase (EC 2.1.2.1), encoded by TGME49_234190.